# Cardiolipin Biosynthesis CL(16:1(9Z)/20:0/20:4(5Z,8Z,11Z,14Z)/20:4(8Z,11Z,14Z,17Z)) (SMP0084336, PW085354)

Organism: Caenorhabditis elegans
Category: Metabolic

## Reactions
1. NADH + Dihydroxyacetone phosphate + Hydrogen Ion => NAD + Glycerol 3-phosphate; enzyme: Glycerol-3-phosphate dehydrogenase [NAD(+)], cytoplasmic (gpdh-2)
2. Palmitoleyl-CoA + Glycerol 3-phosphate => Coenzyme A + LPA(16:1(9Z)/0:0); enzyme: Probable glycerol-3-phosphate acyltransferase, mitochondrial (acl-6)
3. Eicosanoyl-CoA + LPA(16:1(9Z)/0:0) => Coenzyme A + PA(16:1(9Z)/20:0); enzyme: Putative 1-acyl-sn-glycerol-3-phosphate acyltransferase acl-1 (acl-1)
4. Transport: PA(16:1(9Z)/20:0) [Mitochondrial Outer Membrane] => PA(16:1(9Z)/20:0) [Mitochondrial Inner Membrane]
5. Cytidine triphosphate + PA(16:1(9Z)/20:0) => CDP-DG(16:1(9Z)/20:0) + Pyrophosphate; enzyme: Phosphatidate cytidylyltransferase (cdgs-1); EC 2.7.7.41
6. CDP-DG(16:1(9Z)/20:0) + Glycerol 3-phosphate => Cytidine monophosphate + PGP(16:1(9Z)/20:0); enzyme: CDP-diacylglycerol--glycerol-3-phosphate 3-phosphatidyltransferase (pgs-1); EC 2.7.8.5
7. Water + PGP(16:1(9Z)/20:0) => Phosphate + PG(16:1(9Z)/20:0); enzyme: Uncharacterized protein (F13D11.3)
8. PG(16:1(9Z)/20:0) + CDP-DG(20:4(5Z,8Z,11Z,14Z)/20:4(8Z,11Z,14Z,17Z)) => Cytidine monophosphate + CL(16:1(9Z)/20:0/20:4(5Z,8Z,11Z,14Z)/20:4(8Z,11Z,14Z,17Z)); enzyme: Probable cardiolipin synthase (CMP-forming) (crls-1)

## Linked pathways
Glycolysis via Dihydroxyacetone phosphate

## Proteins
Probable glycerol-3-phosphate dehydrogenase 2 (gpdh-2, P34517); Probable cardiolipin synthase (CMP-forming) (crls-1, O01916); Uncharacterized protein (F13D11.3, Q19388); CDP-diacylglycerol--glycerol-3-phosphate 3-phosphatidyltransferase (pgs-1, Q9BL79); Phosphatidate cytidylyltransferase (cdgs-1, P53439); Putative 1-acyl-sn-glycerol-3-phosphate acyltransferase acl-1 (acl-1, Q93841); Probable glycerol-3-phosphate acyltransferase, mitochondrial (acl-6, Q22949)

## Metabolites
CDP-DG(16:1(9Z)/20:0); CDP-DG(20:4(5Z,8Z,11Z,14Z)/20:4(8Z,11Z,14Z,17Z)); CL(16:1(9Z)/20:0/20:4(5Z,8Z,11Z,14Z)/20:4(8Z,11Z,14Z,17Z)); Coenzyme A; Cytidine monophosphate; Cytidine triphosphate; Dihydroxyacetone phosphate; Eicosanoyl-CoA; Glycerol 3-phosphate; Hydrogen Ion; LPA(16:1(9Z)/0:0); NAD; NADH; PA(16:1(9Z)/20:0); PG(16:1(9Z)/20:0); PGP(16:1(9Z)/20:0); Palmitoleyl-CoA; Phosphate; Pyrophosphate; Water

## Description
Cardiolipin (CL) is an important component of the inner mitochondrial membrane where it constitutes about 20% of the total lipid composition. It is essential for the optimal function of numerous enzymes that are involved in mitochondrial energy metabolism (Wikipedia). Cardiolipin biosynthesis occurs mainly in the mitochondria, but there also exists an alternative synthesis route for CDP-diacylglycerol that takes place in the endoplasmic reticulum. This second route may supplement this pathway. All membrane-localized enzymes are coloured dark green in the image. First, dihydroxyacetone phosphate (or glycerone phosphate) from glycolysis is used by the cytosolic enzyme glycerol-3-phosphate dehydrogenase [NAD(+)] to synthesize sn-glycerol 3-phosphate. Second, the mitochondrial outer membrane enzyme glycerol-3-phosphate acyltransferase esterifies an acyl-group to the sn-1 position of sn-glycerol 3-phosphate to form 1-acyl-sn-glycerol 3-phosphate (lysophosphatidic acid or LPA). Third, the enzyme 1-acyl-sn-glycerol-3-phosphate acyltransferase converts LPA into phosphatidic acid (PA or 1,2-diacyl-sn-glycerol 3-phosphate) by esterifying an acyl-group to the sn-2 position of the glycerol backbone. PA is then transferred to the inner mitochondrial membrane to continue cardiolipin synthesis. Fourth, magnesium-dependent phosphatidate cytidylyltransferase catalyzes the conversion of PA into CDP-diacylglycerol. Fifth, CDP-diacylglycerol--glycerol-3-phosphate 3-phosphatidyltransferase synthesizes phosphatidylglycerophosphate (PGP). Sixth, phosphatidylglycerophosphatase and protein-tyrosine phosphatase dephosphorylates PGP to form phosphatidylglycerol (PG). Last, cardiolipin synthase catalyzes the synthesis of cardiolipin by transferring a phosphatidyl group from a second CDP-diacylglycerol to PG.